NAD metabolism in Staphylococcus aureus subsp aureus 3989
Subsystem of AGORA2 Staphylococcus aureus subsp aureus 3989, a genome-scale metabolic model of Staphylococcus aureus subsp aureus 3989, version 2.01. It holds 10 reactions and 8 genes.

reaction | equation | compartment | EC | gene rule | PMID
NADK: NAD Kinase | ATP + Nicotinamide adenine dinucleotide -> ADP + proton + Nicotinamide adenine dinucleotide phosphate | cytosol | 2.7.1.23 | B706_RS0103855 | -
NADK2: NAD kinase (dTTP) | dTTP + Nicotinamide adenine dinucleotide -> dTDP + proton + Nicotinamide adenine dinucleotide phosphate | cytosol | 2.7.1.23 | B706_RS0103855 | -
PNP: Purine-Nucleoside Phosphorylase | hydrogenphosphate + N-Ribosylnicotinamide <-> proton + Nicotinamide + alpha-D-Ribose 1-phosphate | cytosol | 2.4.2.-, 2.4.2.1 | B706_RS0111845 or B706_RS0106825 | -
NNAM: nicotinamidase | Water + Nicotinamide -> Nicotinate + Ammonium | cytosol | 3.5.1.19 | B706_RS0101980 | -
NAPRT: NAPRTase | proton + Nicotinate + 5-Phospho-alpha-D-ribose 1-diphosphate -> Nicotinate D-ribonucleotide + Diphosphate | cytosol | 2.4.2.11 | B706_RS0101950 | -
NNATr: Nicotinate-Nucleotide Adenylyltransferase | ATP + proton + Nicotinate D-ribonucleotide -> Deamino-NAD+ + Diphosphate | cytosol | 2.7.7.1, 2.7.7.18 | 1221453.3.1861_4.peg | -
NADS1: NAD synthase (nh3) | ATP + Deamino-NAD+ + Ammonium -> AMP + proton + Nicotinamide adenine dinucleotide + Diphosphate | cytosol | 6.3.1.5, 6.3.5.1 | 1221453.3.350.peg | -
NNDMBRT: Nicotinate-nucleotide dimethylbenzimidazole phosphoribosyltransferase | 5,6-Dimethylbenzimidazole + Nicotinate D-ribonucleotide -> N1-(5-Phospho-alpha-D-ribosyl)-5,6-dimethylbenzimidazole + proton + Nicotinate | cytosol | 2.4.2.21 | - | -
NP1_r: nucleotide phosphatase | proton + Nicotinate + alpha-D-Ribose 1-phosphate <-> Nicotinate D-ribonucleoside + hydrogenphosphate | cytosol | 2.4.2.1 | B706_RS0111845 or B706_RS0106825 | -
NT5C: Nicotinate D-Ribonucleotide Phosphohydrolase | Water + Nicotinate D-ribonucleotide -> Nicotinate D-ribonucleoside + hydrogenphosphate | cytosol | 3.1.3.-, 3.1.3.5 | B706_RS0112010 | -